Leptospira interrogans serovar Copenhageni str. Fiocruz L1-130 SEED model (ModelSEED/ProjectNotebooks): KDO2-Lipid A biosynthesis
Organism: Leptospira interrogans serovar Copenhageni
10 reactions and 10 genes.

- UDP-N-acetylglucosamine + HMA -> UDP-3-O-(beta-hydroxymyristoyl)-N-acetylglucosamine + ACP in the cytosol. (R)-3-Hydroxytetradecanoly-[acyl-carrier-protein]:UDP-N-acetyl- (EC 2.3.1.129), encoded by peg.3062.
- H2O + UDP-3-O-(beta-hydroxymyristoyl)-N-acetylglucosamine <-> Acetate + UDP-3-O-(beta-hydroxymyristoyl)-D-glucosamine in the cytosol. UDP-3-O-acetylglucosamine deacetylase (EC 3.5.1.-), encoded by peg.1591.
- UDP-3-O-(beta-hydroxymyristoyl)-D-glucosamine + HMA -> H+ + UDP-2,3-bis(3-hydroxytetradecanoyl)glucosamine + ACP in the cytosol. UDP-3-O-(3-hydroxymyristoyl)glucosamine acyltransferase (EC 2.3.1.-), encoded by (peg.2958) or (peg.3371).
- UDP-2,3-bis(3-hydroxytetradecanoyl)glucosamine + Lipid X <-> UDP + Lipid A disaccharide in the cytosol. UDP-2,3-bis(3-hydroxytetradecanoyl)-beta-D-glucosamine:2,3-bis-(3- (EC 2.4.1.182), encoded by peg.2503.
- ATP + Lipid A disaccharide <-> ADP + Lipid IV(A) in the cytosol. ATP:2,3,2',3'-tetrakis(3-hydroxytetradecanoyl)-D-glucosaminyl-beta- (EC 2.7.1.130), encoded by peg.515.
- CMP-KDO + Lipid IV(A) <-> CMP + KDO-lipid IV(A) in the cytosol. 3-deoxy-D-manno-octulosonic acid transferase (EC 2.-.-.-), encoded by peg.2214.
- CMP-KDO + KDO-lipid IV(A) <-> CMP + kdo2-lipid iva in the cytosol. 3-deoxy-D-manno-octulosonic acid transferase (EC 2.-.-.-), encoded by peg.2214.
- kdo2-lipid iva + Dodecanoyl-ACP -> Lauroyl-KDO2-lipid IV(A) + ACP in the cytosol. Endotoxin Synthesis (lauroyl transferase) (EC 2.3.1.-), encoded by peg.3130.
- H2O + Phosphoenolpyruvate + D-Arabinose5-phosphate -> Phosphate + H+ + 3-Deoxy-D-manno-octulosonate8-phosphate in the cytosol. 2-Dehydro-3-deoxy-D-octonate-8-phosphate (EC 2.5.1.55), encoded by peg.1500.
- CTP + KDO -> PPi + CMP-KDO in the cytosol. CTP:3-deoxy-D-manno-octulosonate cytidylyltransferase (EC 2.7.7.38), encoded by peg.609.

Genes: peg.3062, peg.3130, peg.515, peg.1500, peg.609, peg.2214, peg.1591, peg.2503, peg.2958, peg.3371